Cardiolipin Biosynthesis CL(10:0/i-16:0/18:0/25:0) (SMP0181687, PW183379)

Organism: Homo sapiens
Category: Metabolic

Reactions among these elements:
1. Dihydroxyacetone phosphate + NADH => Glycerol 3-phosphate + NAD; catalyst: Glycerol-3-phosphate dehydrogenase [NAD(+)], cytoplasmic (GPD1)
2. Decanoyl-CoA + Glycerol 3-phosphate => Coenzyme A + LysoPA(10:0/0:0); catalyst: Glycerol-3-phosphate acyltransferase (GPAM), glycerol-3-phosphate acyltransferase
3. LysoPA(10:0/0:0) + Isohexadecanoyl-CoA => Coenzyme A + PA(10:0/i-16:0); catalyst: 1-Acyl-sn-glycerol-3-phosphate acyltransferase epsilon

Proteins:
Glycerol-3-phosphate dehydrogenase [NAD(+)], cytoplasmic (GPD1, P21695); 1-Acyl-sn-glycerol-3-phosphate acyltransferase epsilon (AGPAT5, Q9NUQ2); Phosphatidate cytidylyltransferase 2 (CDS2, O95674); CDP-diacylglycerol--glycerol-3-phosphate 3-phosphatidyltransferase, mitochondrial (PGS1, Q32NB8); Phosphatidylglycerophosphatase and protein-tyrosine phosphatase 1 (PTPMT1, Q8WUK0); Cardiolipin synthase (CRLS1, Q9UJA2); Glycerol-3-phosphate acyltransferase

Genes in the diagram:
GPAM

Metabolites:
CDP-DG(18:0/25:0); Coenzyme A; Cytidine monophosphate; Cytidine triphosphate; Decanoyl-CoA; Dihydroxyacetone phosphate; Glycerol 3-phosphate; Hydrogen Ion; Isohexadecanoyl-CoA; LysoPA(10:0/0:0); NAD; NADH; PA(10:0/i-16:0); PG(16:0/16:0); Phosphate; Pyrophosphate; Water

Description:
Cardiolipin (CL) is an important component of the inner mitochondrial membrane where it constitutes about 20% of the total lipid composition. It is essential for the optimal function of numerous enzymes that are involved in mitochondrial energy metabolism (Wikipedia). Cardiolipin biosynthesis occurs mainly in the mitochondria, but there also exists an alternative synthesis route for CDP-diacylglycerol that takes place in the endoplasmic reticulum. This second route may supplement this pathway. All membrane-localized enzymes are coloured dark green in the image. First, dihydroxyacetone phosphate (or glycerone phosphate) from glycolysis is used by the cytosolic enzyme glycerol-3-phosphate dehydrogenase [NAD(+)] to synthesize sn-glycerol 3-phosphate. Second, the mitochondrial outer membrane enzyme glycerol-3-phosphate acyltransferase esterifies an acyl-group to the sn-1 position of sn-glycerol 3-phosphate to form 1-acyl-sn-glycerol 3-phosphate (lysophosphatidic acid or LPA). Third, the enzyme 1-acyl-sn-glycerol-3-phosphate acyltransferase converts LPA into phosphatidic acid (PA or 1,2-diacyl-sn-glycerol 3-phosphate) by esterifying an acyl-group to the sn-2 position of the glycerol backbone. PA is then transferred to the inner mitochondrial membrane to continue cardiolipin synthesis. Fourth, magnesium-dependent phosphatidate cytidylyltransferase catalyzes the conversion of PA into CDP-diacylglycerol. Fifth, CDP-diacylglycerol--glycerol-3-phosphate 3-phosphatidyltransferase synthesizes phosphatidylglycerophosphate (PGP). Sixth, phosphatidylglycerophosphatase and protein-tyrosine phosphatase dephosphorylates PGP to form phosphatidylglycerol (PG). Last, cardiolipin synthase catalyzes the synthesis of cardiolipin by transferring a phosphatidyl group from a second CDP-diacylglycerol to PG. It requires a divalent metal cation cofactor.

References:
PMID 16678169, PMID 21173190, PMID 22409430, PMID 18238778, PMID 24549054, PMID 7772607, PMID 14702039, PMID 17974005